One subsystem of Gut microbiome atlas model msp_0906, a genome-scale metabolic model of [Clostridium] sp. 2789STDY5834924 (metagenomic species pangenome msp_0906): 7 reactions.
The model file names no subsystems; reactions are grouped by the subsystem or pathway that their identifiers have in BiGG, VMH, KEGG or MetaCyc, so a group may be only a fragment of its pathway.

reaction | equation | compartment | EC | gene rule | PMID
ATP:D-glucose 6-phosphotransferase | ATP + D-Glucose → ADP + D-glucose-6-phosphate | cytosol | 2.7.1.1, 2.7.1.2 | - | -
myo-Inositol:NAD+ 2-oxidoreductase | NADH + H+ + 2-Inosose → NAD + L-Inositol | cytosol | 1.1.1.18 | - | -
1D-myo-Inositol 3-phosphate phosphahydrolase | H2O + Inositol 3-phosphate → Phosphate + H+ + L-Inositol | cytosol | 3.1.3.25 | - | -
dTTP:alpha-D-glucose-1-phosphate thymidylyltransferase | Glucose-1-phosphate + TTP ⇌ PPi + dTDPglucose | cytosol | 2.7.7.24, 2.7.7.33 | - | -
dTDPglucose 4,6-hydro-lyase | dTDPglucose → H2O + dTDP-4-oxo-6-deoxy-D-glucose | cytosol | 4.2.1.46 | - | -
dTDP-4-dehydro-6-deoxy-D-glucose 3,5-epimerase | dTDP-4-oxo-6-deoxy-D-glucose ⇌ dTDP-4-oxo-L-rhamnose | cytosol | 5.1.3.13 | - | -
dTDP-6-deoxy-L-mannose:NADP+ 4-oxidoreductase | NADPH + H+ + dTDP-4-oxo-L-rhamnose → NADP + dTDP-rhamnose | cytosol | 1.1.1.133 | - | -

Subsystem: Streptomycin biosynthesis